Legionella_pneumophila_subsp._pneumophila_str._Philadelphia_1_SEED_model (yw595/SEED): Valine degradation
Organism: Legionella pneumophila subsp. pneumophila str. Philadelphia 1
7 reactions and 10 genes.

- H2O + Methacrylyl-CoA ⇌ (S)-3-Hydroxyisobutyryl-CoA in the cytosol. (S)-3-Hydroxyisobutyryl-CoA hydro-lyase (EC 4.2.1.17), encoded by (peg.1664) or (peg.417).
- H2O + (S)-3-Hydroxyisobutyryl-CoA → CoA + H+ + 3-Hydroxyisobutyrate in the cytosol. (S)-3-Hydroxyisobutyryl-CoA hydrolase (EC 3.1.2.4), encoded by peg.1665.
- NAD + 3-Hydroxyisobutyrate ⇌ NADH + H+ + 3-Oxo-2-methylpropanoate in the cytosol. 3-Hydroxy-2-methylpropanoate:NAD+ oxidoreductase (EC 1.1.1.31), encoded by (peg.1286) or (peg.133) or (peg.417).
- NAD + CoA + 3-Oxo-2-methylpropanoate ⇌ NADH + CO2 + Propionyl-CoA in the cytosol. 2-Methyl-3-oxopropanoate:NAD+ oxidoreductase (CoA-propanoylating) (EC 1.2.1.27), encoded by peg.1287.
- Dihydrolipoamide + Isobutyryl-CoA ⇌ CoA + S-(2-Methylpropionyl)-dihydrolipoamide in the cytosol. 2-methylpropanoyl-CoA:enzyme N6-(dihydrolipoyl)lysine (EC 2.3.1.168), encoded by peg.381.
- Lipoamide + 2-Methyl-1-hydroxypropyl-TPP ⇌ TPP + S-(2-Methylpropionyl)-dihydrolipoamide in the cytosol. rxn07431 (EC 1.2.4.4), encoded by (peg.2531) or (peg.379 and peg.380).
- TPP + H+ + 3-Methyl-2-oxobutanoate → CO2 + 2-Methyl-1-hydroxypropyl-TPP in the cytosol. rxn07430 (EC 1.2.4.4), encoded by (peg.2531) or (peg.379 and peg.380).

Genes: peg.1286, peg.133, peg.417, peg.1664, peg.1287, peg.2531, peg.379, peg.380, peg.1665, peg.381